AGORA2 Bifidobacterium breve DSM 20213: Miscellaneous
Organism: Bifidobacterium breve DSM 20213
11 reactions and 13 genes.

1. Amide hydrolase
   Amide + H2O <=> R total + Ammonium  (cytosol)
   Genes: bsh or bsh

2. cyclic 2,3-diphosphoglycerate synthase
   2,3-bisphosphonato-D-glycerate(5-) + ATP + H+ <=> ADP + Cyclic 2,3-bisphospho-D-glycerate + phosphate  (cytosol)
   Genes: WP_025262905.1 or ispF

3. D-Glyceraldehyde 3-phosphate phosphatase
   L-arginine + Glyceraldehyde 3-phosphate <=> H+ + L-N2-(2-Carboxyethyl)arginine + phosphate  (cytosol)
   Genes: murA or murA

4. Carboxylic Acid Dissociation, EC 4.2.1.1
   CO2 + H2O <=> H+ + Bicarbonate  (cytosol)
   Genes: BBBR_RS00110 or BBBR_RS00110
   MetaNetX MNXR2856

5. Peptidylproline Cis-Trans-Isomerase, EC 5.2.1.8
   Peptidylproline-(Omega=0) <=> Peptidylproline-(Omega=180)  (cytosol)
   Genes: BBBR_RS03425 or BBBR_RS01390
   Rhea 16240; KEGG R04273

6. alcohol:NAD+ oxidoreductase
   2-Hydroxymethylnaphthalene + NAD+ <=> 2-Naphthaldehyde + H+ + NADH  (cytosol)
   Genes: BBBR_RS06150 or adhE or BBBR_RS08405

7. alcohol:NAD+ oxidoreductase
   1-Hydroxymethylnaphthalene + NAD+ <=> 1-Naphthaldehyde + H+ + NADH  (cytosol)
   Genes: adhE or BBBR_RS08405 or BBBR_RS06150

8. primary_alcohol:NAD+ oxidoreductase
   Primary alcohol + NAD+ <=> Aldehyde + H+ + NADH  (cytosol)
   Genes: BBBR_RS08405 or adhE or BBBR_RS06150

9. [Acetyl-CoA carboxylase] phosphate phosphohydrolase
   [Acetyl-CoA carboxylase] phosphate + H2O <=> [Acetyl-CoA carboxylase] + H+ + phosphate  (cytosol)
   Genes: BBBR_RS01910 or BBBR_RS07940

10. Secondary_alcohol:NAD+ oxidoreductase
   Secondary alcohol + NAD+ <=> H+ + Ketone + NADH  (cytosol)
   Genes: BBBR_RS06150 or adhE or BBBR_RS08405

11. S-Adenosyl-L-methionine:tRNA-uridine 3-(3-amino-3-carboxypropyl)transferase
   tRNA-Uridine + S-Adenosyl-L-methionine <=> 5-Methylthioadenosine + 5 H+ + tRNA 3-(3-amino-3-carboxypropyl)-uridine  (cytosol)
   Genes: BBBR_RS05955

Genes: bsh, WP_025262905.1, ispF, murA, BBBR_RS00110, BBBR_RS03425, BBBR_RS01390, BBBR_RS06150, adhE, BBBR_RS08405, BBBR_RS01910, BBBR_RS07940, BBBR_RS05955